A KEGG organism pathway
Organism: Bradyrhizobium sp. ORS 278 (Prokaryotes > Bacteria > Alphaproteobacteria > Bradyrhizobium)
Projected from a reference pathway through KEGG orthologs, so not all of it need apply to this organism.

Reaction sequence 1 (genes listed for only part of it)
Step 1: GTP => 2,5-Diamino-6-(5-phospho-D-ribosylamino)pyrimidin-4(3H)-one. GTP + 4 H2O <=> Formate + 2,5-Diamino-6-(5-phospho-D-ribosylamino)pyrimidin-4(3H)-one + 2 Orthophosphate (R00425, EC 3.5.4.25). Catalysed by 3,4-dihydroxy 2-butanone 4-phosphate synthase / GTP cyclohydrolase II: BRADO2133.
Step 2: 2,5-Diamino-6-(5-phospho-D-ribosylamino)pyrimidin-4(3H)-one => 5-Amino-6-(5'-phosphoribosylamino)uracil. 2,5-Diamino-6-(5-phospho-D-ribosylamino)pyrimidin-4(3H)-one + H2O <=> 5-Amino-6-(5'-phosphoribosylamino)uracil + Ammonia (R03459, EC 3.5.4.26). Catalysed by diaminohydroxyphosphoribosylaminopyrimidine deaminase / 5-amino-6-(5-phosphoribosylamino)uracil reductase: ribD (BRADO4428).
Step 3: 5-Amino-6-(5'-phosphoribosylamino)uracil => 5-Amino-6-(5'-phospho-D-ribitylamino)uracil. 5-Amino-6-(5'-phospho-D-ribitylamino)uracil + NADP+ <=> 5-Amino-6-(5'-phosphoribosylamino)uracil + NADPH + H+ (R03458, EC 1.1.1.193). Catalysed by diaminohydroxyphosphoribosylaminopyrimidine deaminase / 5-amino-6-(5-phosphoribosylamino)uracil reductase: ribD.
Step 4: 5-Amino-6-(5'-phospho-D-ribitylamino)uracil => 5-Amino-6-(1-D-ribitylamino)uracil. Reaction R07280. No gene is listed for this step.
Step 5: New starting compound: D-Ribulose 5-phosphate => L-3,4-Dihydroxybutan-2-one 4-phosphate. D-Ribulose 5-phosphate <=> L-3,4-Dihydroxybutan-2-one 4-phosphate + Formate (R07281, EC 4.1.99.12). Catalysed by 3,4-dihydroxy 2-butanone 4-phosphate synthase / GTP cyclohydrolase II: BRADO2133.
Step 6: 5-Amino-6-(1-D-ribitylamino)uracil + L-3,4-Dihydroxybutan-2-one 4-phosphate => 6,7-Dimethyl-8-(D-ribityl)lumazine. 5-Amino-6-(1-D-ribitylamino)uracil + L-3,4-Dihydroxybutan-2-one 4-phosphate <=> 6,7-Dimethyl-8-(D-ribityl)lumazine + 2 H2O + Orthophosphate (R04457, EC 2.5.1.78). Catalysed by 6,7-dimethyl-8-ribityllumazine synthase: ribH (BRADO4426), BRADO6033.
Step 7: 6,7-Dimethyl-8-(D-ribityl)lumazine => Riboflavin. 2 6,7-Dimethyl-8-(D-ribityl)lumazine <=> Riboflavin + 5-Amino-6-(1-D-ribitylamino)uracil (R00066, EC 2.5.1.9). Catalysed by riboflavin synthase: ribC (BRADO4427).
Step 8: Riboflavin => FMN. ATP + Riboflavin <=> ADP + FMN (R00549, EC 2.7.1.26). Catalysed by riboflavin kinase / FMN adenylyltransferase: ribF (BRADO6066).
Step 9: FMN => FAD. ATP + FMN <=> Diphosphate + FAD (R00161, EC 2.7.7.2). Catalysed by riboflavin kinase / FMN adenylyltransferase: ribF.

Further reactions
Reduced FMN => Dimethylbenzimidazole. Reduced FMN + Oxygen <=> Dimethylbenzimidazole + D-Erythrose 4-phosphate + H2O (R09083, EC 1.13.11.79). Catalysed by 5,6-dimethylbenzimidazole synthase: BRADO4896.

The pathway described above: Riboflavin metabolism - Bradyrhizobium sp. ORS 278
KEGG pathway bra00740
Class: Metabolism > Metabolism of cofactors and vitamins
